One subsystem of C_acetobutylicum (DriesClose/Validation-PaRMMoSaHN), a genome-scale metabolic model of an organism or community that the file does not name: 6 reactions and 2 genes.

- H2O + S-Adenosyl-homocysteine <-> Adenine + S-Ribosylhomocysteine in the cytosol. S-Adenosyl-L-homocysteine homocysteinylribohydrolase (EC 3.2.2.9), encoded by BCPNCO_10870.
- H2O + 5-Methylthioadenosine <-> Adenine + 5-Methylthio-D-ribose in the cytosol. Methylthioadenosine methylthioribohydrolase (EC 3.2.2.9, 3.2.2.16), encoded by BCPNCO_10870.
- H2O + 5'-Deoxyadenosine <-> Adenine + 5'-deoxyribose in the cytosol. 5'-deoxyadenosine nuclosidase (EC 3.2.2.9), encoded by BCPNCO_10870.
- H2O + 5'-Deoxyadenosine <-> Adenine + 5-Deoxy-D-ribose in the cytosol. 5'-deoxyadenosine nuclosidase (EC 3.2.2.9), encoded by BCPNCO_10870.
- H2O + S-Ribosylhomocysteine <-> Homocysteine + D-Ribose in the cytosol. S-(5-deoxy-D-ribos-5-yl)-L-homocysteine homocysteine-lyase (EC 4.4.1.21, 3.13.1.2), encoded by BCPNCO_15040.
- S-Ribosylhomocysteine <-> Homocysteine + 4-5-dihydroxy-2-3-pentanedione in the cytosol. S-ribosylhomocysteine lyase (EC 4.4.1.21, 3.13.1.2), encoded by BCPNCO_15040.

Genes: BCPNCO_10870, BCPNCO_15040

Subsystem: autoinducer AI-2 biosynthesis II (Vibrio)